lane121s003996_shovill (franciscozorrilla/soil_auxo): Purine metabolism
Organism: an organism or community that the file does not name
3 reactions and 3 genes.
The model file names no subsystems; reactions are grouped by the subsystem or pathway that their identifiers have in BiGG, VMH, KEGG or MetaCyc, so a group may be only a fragment of its pathway.

- ATP + Deoxyadenosine -> ADP + DAMP + H+ in the cytosol. Deoxyadenosine kinase (EC 2.7.1.145, 2.7.1.74, 2.7.1.76), encoded by contig00021_10.
- ATP + Deoxyguanosine -> ADP + DGMP + H+ in the cytosol. Deoxyguanosine kinase (EC 2.7.1.113, 2.7.1.145, 2.7.1.74), encoded by contig00021_9.
- ATP + IDP <-> ADP + ITP in the cytosol. Nucleoside diphosphate kinase  ATPIDP (EC 2.7.4.6), encoded by contig00002_306.

Genes: contig00021_10, contig00021_9, contig00002_306